Nitrogen metabolism in Klebsiella pneumoniae UHKPC27
Subsystem of AGORA2 Klebsiella pneumoniae UHKPC27, a genome-scale metabolic model of Klebsiella pneumoniae UHKPC27, version 2.01. It holds 5 reactions and 4 genes.
Reactions are grouped by the subsystem they have in other AGORA2 strains.

- H2O + NAD+ + Ammonium ⇌ 2 H+ + Hydroxylamine + NADH in the cytoplasm. NADH:hydroxylamine oxidoreductase, encoded by HK58_RS13325 or WP_002896412.1.
- NADH + 2 Nitric oxide + 2 O2 → H+ + NAD+ + 2 Nitrate in the cytoplasm. nitric oxide dioxygenase (EC 1.14.12.17), encoded by 1284813.3.3616_88.peg.
- H+ + NADH + Nitrate → H2O + NAD+ + Nitrite in the cytoplasm. nitrate reductase NADH (EC 1.7.1.1), encoded by 1284813.3.1899_34.peg.
- H+ + NADPH + Nitrate → H2O + NADP+ + Nitrite in the cytoplasm. nitrate reductase NADPH (EC 1.7.1.3), encoded by 1284813.3.1899_34.peg.
- NADPH + 2 Nitric oxide + 2 O2 → H+ + NADP+ + 2 Nitrate in the cytoplasm. nitric oxide dioxygenase (EC 1.14.12.17), encoded by 1284813.3.3616_88.peg.